GCA_013009555.1 (dienerlab/2026_strain_course): toluene degradation to benzoate
Organism: an organism or community that the file does not name
8 reactions and 2 genes.

- H2O + NAD + p-Hydroxybenzaldehyde ⇌ 2 H+ + NADH + 4-Hydroxybenzoate in the cytosol. 4-hydroxybenzaldehyde:NAD+ oxidoreductase (EC 1.2.1.28), encoded by CP046176_1_517.
- H2O + NAD + Benzaldehyde ⇌ 2 H+ + NADH + Benzoate in the cytosol. Benzaldehyde:NAD+ oxidoreductase (EC 1.2.1.29), encoded by CP046176_1_517.
- NAD + 2-phenylethanol ⇌ H+ + NADH + alpha-Tolualdehyde in the cytosol. Phenylethylalcohol:NAD+ oxidoreductase (EC 1.1.1.1), encoded by CP046176_1_42.
- NAD + Tyrosol ⇌ H+ + NADH + 4-Hydroxyphenylacetaldehyde in the cytosol. 4-Hydroxyphenylethanol:NAD+ oxidoreductase (EC 1.1.1.1), encoded by CP046176_1_42.
- H2O + NADP + p-Tolualdehyde ⇌ 2 H+ + NADPH + Toluate in the cytosol. p-Methylbenzaldehyde:NADP+ oxidoreductase (EC 1.2.1.28), no gene assigned.
- H2O + NADP + o-Tolualdehyde ⇌ 2 H+ + NADPH + o-Toluate in the cytosol. rxn03934 (EC 1.2.1.28), no gene assigned.
- H2O + NADP + m-Tolualdehyde ⇌ 2 H+ + NADPH + m-toluate in the cytosol. rxn03935 (EC 1.2.1.28), no gene assigned.
- H2O + NAD + 3-Hydroxybenzaldehyde ⇌ 2 H+ + NADH + 3-Hydroxybenzoate in the cytosol. 3-hydroxybenzaldehyde:NAD+ oxidoreductase (EC 1.2.1.28), encoded by CP046176_1_517.

Genes: CP046176_1_517, CP046176_1_42